Inositol phosphate metabolism - Sinorhizobium meliloti RMO17
KEGG pathway smer00562
Organism: Sinorhizobium meliloti RMO17 (Prokaryotes > Bacteria > Alphaproteobacteria > Sinorhizobium)
Genes are placed on KEGG's reference pathway by orthology. The organism may not use every step.
Class: Metabolism > Carbohydrate metabolism

Reactions
* 1D-myo-Inositol 3-phosphate => myo-Inositol. 1D-myo-Inositol 3-phosphate + H2O <=> myo-Inositol + Orthophosphate (R01187, EC 3.1.3.25). Catalysed by myo-inositol-1(or 4)-monophosphatase: DU99_04165, DU99_15370, DU99_31485.
* Inositol 1-phosphate => myo-Inositol. Inositol 1-phosphate + H2O <=> myo-Inositol + Orthophosphate (R01185, EC 3.1.3.25). Catalysed by myo-inositol-1(or 4)-monophosphatase: DU99_04165, DU99_15370, DU99_31485.
* myo-Inositol <=> 2,4,6/3,5-Pentahydroxycyclohexanone. myo-Inositol + NAD+ <=> 2,4,6/3,5-Pentahydroxycyclohexanone + NADH + H+ (R01183, EC 1.1.1.18). Catalysed by myo-inositol 2-dehydrogenase / D-chiro-inositol 1-dehydrogenase: DU99_27465.
* 2,4,6/3,5-Pentahydroxycyclohexanone <=> 3D-3,5/4-Trihydroxycyclohexane-1,2-dione. 2,4,6/3,5-Pentahydroxycyclohexanone <=> 3D-3,5/4-Trihydroxycyclohexane-1,2-dione + H2O (R02782, EC 4.2.1.44). Catalysed by inosose dehydratase: DU99_01890.
* 3D-3,5/4-Trihydroxycyclohexane-1,2-dione => 5-Deoxy-D-glucuronate. 3D-3,5/4-Trihydroxycyclohexane-1,2-dione + H2O <=> 5-Deoxy-D-glucuronate (R08603, EC 3.7.1.22). Catalysed by 3D-(3,5/4)-trihydroxycyclohexane-1,2-dione acylhydrolase (decyclizing): DU99_01895.
* 5-Deoxy-D-glucuronate <=> 2-Deoxy-5-keto-D-gluconic acid (R08503, EC 5.3.1.30). Catalysed by 5-deoxy-glucuronate isomerase: DU99_01885.
* 2-Deoxy-5-keto-D-gluconic acid => 2-Deoxy-5-keto-D-gluconic acid 6-phosphate. 2-Deoxy-5-keto-D-gluconic acid + ATP <=> 2-Deoxy-5-keto-D-gluconic acid 6-phosphate + ADP (R05661, EC 2.7.1.92). Catalysed by 5-dehydro-2-deoxygluconokinase: DU99_01900.
* 3-Oxopropanoate => Acetyl-CoA. 3-Oxopropanoate + CoA + NAD+ <=> Acetyl-CoA + CO2 + NADH + H+ (R00705, EC 1.2.1.18, 1.2.1.27). Catalysed by malonate-semialdehyde dehydrogenase (acetylating) / methylmalonate-semialdehyde dehydrogenase: DU99_03725.
* 3-Oxopropanoate => Acetyl-CoA. 3-Oxopropanoate + CoA + NADP+ <=> Acetyl-CoA + CO2 + NADPH + H+ (R00706, EC 1.2.1.18). Catalysed by malonate-semialdehyde dehydrogenase (acetylating) / methylmalonate-semialdehyde dehydrogenase: DU99_03725.
* Glycerone phosphate => D-Glyceraldehyde 3-phosphate. D-Glyceraldehyde 3-phosphate <=> Glycerone phosphate (R01015, EC 5.3.1.1). Catalysed by triosephosphate isomerase (TIM): DU99_07535.
* myo-Inositol 4-phosphate => myo-Inositol. myo-Inositol 4-phosphate + H2O <=> myo-Inositol + Orthophosphate (R01186, EC 3.1.3.25). Catalysed by myo-inositol-1(or 4)-monophosphatase: DU99_04165, DU99_15370, DU99_31485.
* D-Glucose 6-phosphate <=> 1D-myo-Inositol 3-phosphate (R07324, EC 5.5.1.4). Catalysed by myo-inositol-1-phosphate synthase: DU99_32125.
* 1D-chiro-Inositol <=> 1-Keto-D-chiro-inositol. 1D-chiro-Inositol + NAD+ <=> 1-Keto-D-chiro-inositol + NADH + H+ (R09951, EC 1.1.1.369). Catalysed by myo-inositol 2-dehydrogenase / D-chiro-inositol 1-dehydrogenase: DU99_27465.
* 1-Keto-D-chiro-inositol <=> 2,4,6/3,5-Pentahydroxycyclohexanone (R09952, EC 5.3.99.11). Catalysed by 2-keto-myo-inositol isomerase: DU99_26455.
